One subsystem of KBase model GCF_000063505.1, a genome-scale metabolic model of Synechococcus sp. WH 7803: 5 reactions and 8 genes.
The model file names no subsystems; reactions are grouped by the subsystem or pathway that their identifiers have in BiGG, VMH, KEGG or MetaCyc, so a group may be only a fragment of its pathway.

- ATP + Glycine + gamma-Glutamylcysteine => ADP + Phosphate + GSH + H+ in the cytosol. gamma-L-Glutamyl-L-cysteine:glycine ligase (ADP-forming) (EC 6.3.2.3), encoded by SYNWH7803_RS11480 and SYNWH7803_RS12605. KEGG R00497.
- H2O2 + 2 GSH => 2 H2O + Oxidized glutathione in the cytosol. Glutathione:hydrogen-peroxide oxidoreductase (EC 1.11.1.9), encoded by SYNWH7803_RS00725. KEGG R00274.
- NADP + 2 GSH <=> NADPH + H+ + Oxidized glutathione in the cytosol. glutathione:NADP+ oxidoreductase (EC 1.6.4.2, 1.8.1.7), encoded by SYNWH7803_RS03565. KEGG R00115.
- H2O + GSH <=> L-Glutamate + Cys-Gly in the cytosol. glutathione gamma-glutamylaminopeptidase (EC 2.3.2.2, 3.4.19.13), encoded by SYNWH7803_RS04315. KEGG R00494.
- H2O + Cys-Gly <=> Glycine + L-Cysteine in the cytosol. L-cysteinylglycine dipeptidase (EC 3.4.11.1, 3.4.11.2, 3.4.11.23), encoded by SYNWH7803_RS09025 or SYNWH7803_RS09625 or SYNWH7803_RS07660. KEGG R00899.

Genes: SYNWH7803_RS11480, SYNWH7803_RS12605, SYNWH7803_RS09025, SYNWH7803_RS09625, SYNWH7803_RS07660, SYNWH7803_RS00725, SYNWH7803_RS04315, SYNWH7803_RS03565

Subsystem: Glutathione metabolism